1752-0509-4-140-s5 (pvilaca/metabolicmodels): Glutathione Metabolism
Organism: Mus musculus
11 reactions and 14 genes.

1. Alanyl aminopeptidase (cys-gly) (AMPTASECG), EC 3.4.11.1, 3.4.11.2, 3.4.11.23
   Cys Gly C5H10N2O3S + H2O → cys-L(c) + Glycine  (cytosol)
   Genes: Anpep

2. Gamma-glutamylcysteine synthetase (GLUCYS), EC 6.3.2.2
   ATP C10H12N5O13P3 + cys-L(c) + glu-L(c) → ADP C10H12N5O10P2 + Gamma-L-Glutamyl-L-cysteine + H+ + Phosphate  (cytosol)
   Genes: (Gclc) and (Gclm)

3. Glutathione synthetase (GTHS), EC 6.3.2.3
   ATP C10H12N5O13P3 + Gamma-L-Glutamyl-L-cysteine + Glycine → ADP C10H12N5O10P2 + Reduced glutathione + H+ + Phosphate  (cytosol)
   Genes: Gss

4. GTHP
   2 Reduced glutathione + Hydrogen peroxide ⇌ Oxidized glutathione + 2 H2O  (cytosol)
   Genes: (Prdx2) or (Prdx1) or (Gpx2) or (Gpx1) or (Prdx1) or (Gpx1) or (Prdx1) or (Prdx2) or (Gpx4) or (Prdx2)

5. Glutathione transport into mitochondria (GTHRDt)
   ATP C10H12N5O13P3 [cytosol] + Reduced glutathione [cytosol] + H2O [cytosol] ⇌ ADP C10H12N5O10P2 [cytosol] + H+ [cytosol] + Phosphate [cytosol] + Reduced glutathione [mitochondrion]

6. Glutathione peroxidase  mitochondria (GTHPm), EC 1.11.1.9
   2 Reduced glutathione + Hydrogen peroxide ⇌ Oxidized glutathione + 2 H2O  (mitochondrion)
   Genes: (Prdx3) or (Prdx3) or (Gpx4)

7. G-glutamyltransferase (e) (GTMLTe)
   ala-L(c) [cytosol] + Reduced glutathione [cytosol] → Cys Gly C5H10N2O3S [extracellular space] + 5 L Glutamyl L alanine C8H13N2O5 [extracellular space]
   Genes: or (Ggt1) or (Ggt1) or (Ggt1)

8. Alanyl aminopeptidase (cys-gly) (e) (AMPTASECGe), EC 3.4.11.1, 3.4.11.2, 3.4.11.23
   Cys Gly C5H10N2O3S + H2O → cys-L(e) + Glycine  (extracellular space)
   Genes: Anpep

9. Gamma-glutamylcyclotransferase (GGLUCT)
   5 L Glutamyl L alanine C8H13N2O5 [extracellular space] → 5-Oxoproline [cytosol] + ala-L(c) [cytosol]

10. OPAHir
   5-Oxoproline + ATP C10H12N5O13P3 + 2 H2O → ADP C10H12N5O10P2 + glu-L(c) + H+ + Phosphate  (cytosol)
   Genes: Oplah

11. Glutathione peroxidase (GTHPe), EC 1.11.1.9
   2 Reduced glutathione + Hydrogen peroxide ⇌ Oxidized glutathione + 2 H2O  (extracellular space)
   Genes: (Gpx3) or (Gpx6)